AGORA 1.03 Corynebacterium ammoniagenes DSM 20306: Urea cycle
Organism: Corynebacterium ammoniagenes DSM 20306
7 reactions and 5 genes.

1. N-acetylglutamate synthase, EC 2.3.1.1
   Acetyl-CoA + L-glutamate(1-) -> N-acetyl-L-glutamate(2-) + CoA + H+  (cytosol)
   Genes: 649754.3.peg.2045

2. Acetylornithine deacetylase, reversible
   N(2)-acetyl-L-ornithine + H2O <-> acetate + Ornithine  (cytosol)
   Genes: g.2775.peg.105

3. ornithine carbamoyltransferase, EC 2.1.3.3
   Carbamoyl phosphate + Ornithine <-> L-citrulline + H+ + phosphate  (cytosol)
   Genes: g.2775.peg.1881

4. Ornithine Decarboxylase, EC 4.1.1.17
   H+ + Ornithine -> CO2 + Putrescine  (cytosol)
   Genes: g.2775.peg.806

5. Spermidine Synthase, EC 2.5.1.16
   S-Adenosylmethioninamine + Putrescine -> 5-Methylthioadenosine + H+ + Spermidine  (cytosol)

6. N-acetyl-g-glutamyl-phosphate reductase, EC 1.2.1.38
   2-acetamido-5-oxopentanoate + NADP+ + phosphate <-> N-acetyl-L-gamma-glutamyl phosphate(3-) + H+ + NADPH  (cytosol)
   Genes: 649754.3.peg.2044

7. L-Glutamate 5-Semialdehyde Dehydratase (Spontaneous)
   L-Glutamate 5-semialdehyde -> 1-Pyrroline-5-carboxylate + H2O + H+  (cytosol)
   Genes: unknown gene